One subsystem of Path2Models BMID000000140653, a genome-scale metabolic model of Shigella flexneri 2a str. 301: 8 reactions and 16 genes.
The model assigns no subsystems; reactions are grouped by the KEGG pathway of their KEGG reaction, so a group may be only a fragment of its pathway. Arrows are two-way because the pipeline did not curate directions.

- H(+) + beta-D-glucose 6-phosphate(2-) + ADP <-> ATP + D-glucopyranose in the intracellular. ATP:D-glucose 6-phosphotransferase (EC 2.7.1.1, 2.7.1.2), encoded by glk [SF2454]. KEGG R00299.
- H(+) + dTDP-4-dehydro-6-deoxy-L-mannose(2-) + NADPH <-> NADP(+) + dTDP-6-deoxy-beta-L-mannose in the intracellular. dTDP-6-deoxy-L-talose:NADP+ 4-oxidoreductase (EC 1.1.1.133, 1.1.1.134), encoded by rfbD [SF2103] or MetaCyc_GD39_220122_MONOMER or MetaCyc_GD39_220124_MONOMER. KEGG R02776, R02777.
- dTDP-4-dehydro-6-deoxy-L-mannose(2-) <-> dTDP-4-dehydro-6-deoxy-alpha-D-glucose in the intracellular. dTDP-4-dehydro-6-deoxy-D-glucose 3,5-epimerase (EC 5.1.3.13), encoded by rfbC [SF2101]. KEGG R06514.
- H2O + dTDP-4-dehydro-6-deoxy-alpha-D-glucose <-> dTDP-alpha-D-glucose in the intracellular. dTDPglucose 4,6-hydro-lyase (EC 4.2.1.46), encoded by rfbB [SF2104] or rffG [SF3862] or MetaCyc_GD39_221900_MONOMER or MetaCyc_GD39_220125_MONOMER. KEGG R06513.
- H(+) + diphosphate(3-) + dTDP-alpha-D-glucose <-> H(+) + dTTP(3-) + alpha-D-glucose 1-phosphate(2-) in the intracellular. dTTP:alpha-D-glucose-1-phosphate thymidylyltransferase (EC 2.7.7.24, 2.7.7.33), encoded by rfbA [SF2102] or rffH [SF3863] or MetaCyc_GD39_220123_MONOMER or MetaCyc_GD39_221901_MONOMER. KEGG R02328.
- beta-D-glucose 6-phosphate(2-) <-> alpha-D-glucose 1-phosphate(2-) in the intracellular. alpha-D-Glucose 1-phosphate 1,6-phosphomutase (EC 5.4.2.2, 5.4.2.5), encoded by pgm [SF0605]. KEGG R08639.
- beta-D-glucose 6-phosphate(2-) <-> 1D-myo-inositol 3-phosphate(2-) in the intracellular. 1D-myo-inositol-3-phosphate lyase (isomerizing) (EC 5.5.1.4), no gene assigned. KEGG R07324.
- H2O + 1D-myo-inositol 3-phosphate(2-) <-> myo-inositol + phosphate in the intracellular. 1D-myo-Inositol 3-phosphate phosphohydrolase (EC 3.1.3.25), encoded by suhB [SF2580] or MetaCyc_GD39_220609_MONOMER. KEGG R01187.

Genes: glk, suhB, MetaCyc_GD39_220609_MONOMER, rfbD, MetaCyc_GD39_220122_MONOMER, MetaCyc_GD39_220124_MONOMER, rfbC, rfbB, rffG, MetaCyc_GD39_221900_MONOMER, MetaCyc_GD39_220125_MONOMER, rfbA, rffH, MetaCyc_GD39_220123_MONOMER, MetaCyc_GD39_221901_MONOMER, pgm

Subsystem: Streptomycin biosynthesis